One subsystem of Path2Models BMID000000141341, a genome-scale metabolic model of Bordetella parapertussis (strain 12822 / ATCC BAA-587 / NCTC 13253): 3 reactions and 2 genes.
The model assigns no subsystems; reactions are grouped by the KEGG pathway of their KEGG reaction, so a group may be only a fragment of its pathway. Arrows are two-way because the pipeline did not curate directions.

- D-argininium(1+) + a 2-oxocarboxylate <=> 5-guanidino-2-oxopentanoate + a D-amino acid in the intracellular. D-Arginine:2-oxoglutarate aminotransferase (EC 2.6.1.21), encoded by BPP0167 or BPP0330.
- D-ornithinium(1+) + a 2-oxocarboxylate <=> 5-amino-2-oxopentanoic acid zwitterion + a D-amino acid in the intracellular. D-Ornithine:2-oxoglutarate aminotransferase (EC 2.6.1.21), encoded by BPP0167 or BPP0330.
- NH4(+) + 5-amino-2-oxopentanoic acid zwitterion + hydrogen peroxide <=> D-ornithinium(1+) + H2O + dioxygen in the intracellular. D-Ornithine:oxygen oxidoreductase (deaminating) (EC 1.4.3.3), encoded by BPP0167 or BPP0330.

Subsystem: D-Arginine and D-ornithine metabolism